One subsystem of C_beijerinckii_791 (DriesClose/Validation-PaRMMoSaHN), a genome-scale metabolic model of an organism or community that the file does not name: 3 reactions and 5 genes.

reaction | equation | compartment | EC | gene rule | PMID
Glycolate:NAD+ oxidoreductase | NAD + Glycolate → H+ + Glyoxalate + NADH | cytosol | 1.1.1.29 | HFBJIN_08140 or HFBJIN_10075 | -
D-Glycerate:NAD+ 2-oxidoreductase | NAD + Glycerate ⇌ H+ + NADH + Hydroxypyruvate | cytosol | 1.1.1.29 | HFBJIN_08140 or HFBJIN_10075 or HFBJIN_25225 | -
L-Arabinonate hydro-lyase | L-Arabinonate → H2O + 2-Dehydro-3-deoxy-L-pentonate | cytosol | 4.2.1.25 | HFBJIN_08160 or HFBJIN_20810 | -

Genes: HFBJIN_08140, HFBJIN_10075, HFBJIN_25225, HFBJIN_08160, HFBJIN_20810

Subsystem: L-arabinose degradation IV